# Cardiolipin Biosynthesis CL(a-13:0/16:0/i-18:0/i-22:0) (SMP0234835)

Organism: Homo sapiens
Category: Metabolite Pathway / Metabolic

## Description
Cardiolipin (CL) is an important component of the inner mitochondrial membrane where it constitutes about 20% of the total lipid composition. It is essential for the optimal function of numerous enzymes that are involved in mitochondrial energy metabolism (Wikipedia). Cardiolipin biosynthesis occurs mainly in the mitochondria, but there also exists an alternative synthesis route for CDP-diacylglycerol that takes place in the endoplasmic reticulum. This second route may supplement this pathway. All membrane-localized enzymes are coloured dark green in the image. First, dihydroxyacetone phosphate (or glycerone phosphate) from glycolysis is used by the cytosolic enzyme glycerol-3-phosphate dehydrogenase [NAD(+)] to synthesize sn-glycerol 3-phosphate. Second, the mitochondrial outer membrane enzyme glycerol-3-phosphate acyltransferase esterifies an acyl-group to the sn-1 position of sn-glycerol 3-phosphate to form 1-acyl-sn-glycerol 3-phosphate (lysophosphatidic acid or LPA). Third, the enzyme 1-acyl-sn-glycerol-3-phosphate acyltransferase converts LPA into phosphatidic acid (PA or 1,2-diacyl-sn-glycerol 3-phosphate) by esterifying an acyl-group to the sn-2 position of the glycerol backbone. PA is then transferred to the inner mitochondrial membrane to continue cardiolipin synthesis. Fourth, magnesium-dependent phosphatidate cytidylyltransferase catalyzes the conversion of PA into CDP-diacylglycerol. Fifth, CDP-diacylglycerol--glycerol-3-phosphate 3-phosphatidyltransferase synthesizes phosphatidylglycerophosphate (PGP). Sixth, phosphatidylglycerophosphatase and protein-tyrosine phosphatase dephosphorylates PGP to form phosphatidylglycerol (PG). Last, cardiolipin synthase catalyzes the synthesis of cardiolipin by transferring a phosphatidyl group from a second CDP-diacylglycerol to PG. It requires a divalent metal cation cofactor.

## Reactions among these elements
1. Dihydroxyacetone phosphate + NADH => Glycerol 3-phosphate + NAD; catalysed by Glycerol-3-phosphate dehydrogenase [NAD(+)], cytoplasmic (GPD1)
2. Anteisotridecanoyl-CoA + Glycerol 3-phosphate => Coenzyme A + LysoPA(a-13:0/0:0); catalysed by Glycerol-3-phosphate acyltransferase (GPAM)

## Proteins
Glycerol-3-phosphate dehydrogenase [NAD(+)], cytoplasmic (GPD1, P21695); 1-Acyl-sn-glycerol-3-phosphate acyltransferase epsilon (AGPAT5, Q9NUQ2); Phosphatidate cytidylyltransferase 2 (CDS2, O95674); CDP-diacylglycerol--glycerol-3-phosphate 3-phosphatidyltransferase, mitochondrial (PGS1, Q32NB8); Phosphatidylglycerophosphatase and protein-tyrosine phosphatase 1 (PTPMT1, Q8WUK0); Cardiolipin synthase (CRLS1, Q9UJA2); Glycerol-3-phosphate acyltransferase

## Genes in the diagram
GPAM

## Metabolites
Anteisotridecanoyl-CoA; CDP-DG(i-18:0/i-22:0); Coenzyme A; Cytidine monophosphate; Cytidine triphosphate; Dihydroxyacetone phosphate; Glycerol 3-phosphate; Hydrogen Ion; LysoPA(a-13:0/0:0); NAD; NADH; PG(16:0/16:0); Phosphate; Pyrophosphate; Water

## References
PMID 16678169, PMID 21173190, PMID 22409430, PMID 16460752, PMID 24549054, PMID 7772607, PMID 14702039, PMID 17974005